Lysine metabolism in Escherichia coli p0305293 14
Subsystem of AGORA2 Escherichia coli p0305293 14, a genome-scale metabolic model of Escherichia coli p0305293 14, version 2.01. It holds 15 reactions and 12 genes.

1. 4-hydroxy-tetrahydrodipicolinate synthase (4HTHDS)
   L-Aspartate 4-semialdehyde + Pyruvate <-> 4-hydroxy-tetrahydrodipicolinate + H2O + H+  (cytosol)
   Genes: 1125646.3.3105.peg

2. 4-hydroxy-tetrahydrodipicolinate reductase (4HTHDR)
   4-hydroxy-tetrahydrodipicolinate + H+ + NADH <-> H2O + NAD+ + 2,3,4,5-Tetrahydrodipicolinate  (cytosol)
   Genes: 1125646.3.383.peg

3. tetrahydrodipicolinate succinylase (THDPS), EC 2.3.1.117
   H2O + Succinyl-CoA + 2,3,4,5-Tetrahydrodipicolinate -> CoA + N-Succinyl-2-L-amino-6-oxoheptanedioate  (cytosol)
   Genes: 1125646.3.525.peg

4. succinyldiaminopimelate transaminase (SDPTA), EC 2.6.1.17
   2-Oxoglutarate + N-Succinyl-LL-2,6-diaminoheptanedioate <-> L-glutamate + N-Succinyl-2-L-amino-6-oxoheptanedioate  (cytosol)
   Genes: 1125646.3.4063_8.peg

5. 5-aminopentanoate:2-oxoglutarate aminotransferase (APTNAT), EC 2.6.1.48
   5-Aminopentanoate + 2-Oxoglutarate <-> L-glutamate + 5-Oxopentanoate  (cytosol)

6. glutarate-semialdehyde:NAD+ oxidoreductase (OXPTNDH), EC 1.2.1.20
   H2O + NAD+ + 5-Oxopentanoate <-> Glutarate + 2 H+ + NADH  (cytosol)

7. glutaryl-CoA synthetase (GLCOAS), EC 6.2.1.6
   ATP + CoA + Glutarate -> ADP + glutaryl-CoA(5-) + phosphate  (cytosol)

8. N-acetyl-L,L-diaminopimelate deacetylase (DAPDA), EC 3.5.1.47
   H2O + N6-Acetyl-LL-2,6-diaminoheptanedioate <-> LL-2,6-Diaminoheptanedioate + Acetate  (cytosol)
   Genes: 1125646.3.4561_17.peg

9. diaminopimelate epimerase (DAPE), EC 5.1.1.7
   LL-2,6-Diaminoheptanedioate <-> meso-2,6-Diaminoheptanedioate  (cytosol)
   Genes: ECP030529314_RS23220

10. diaminopimelate decarboxylase (DAPDC), EC 4.1.1.20
   meso-2,6-Diaminoheptanedioate + H+ -> CO2 + L-lysine  (cytosol)
   Genes: 1125646.3.2805_21.peg or 1125646.3.4575_22.peg

11. Lysine 2,3-aminomutase (EC 5.4.3.2) (LYSAM)
   L-lysine <-> (3S)-3,6-Diaminohexanoate  (cytosol)
   Genes: ECP030529314_RS24625

12. lysine decarboxylase (LYSDC), EC 4.1.1.18
   H+ + L-lysine -> 1,5-Diaminopentane + CO2  (cytosol)
   Genes: ECP030529314_RS24540 or ECP030529314_RS02820

13. Cadaverine aminotranferase (DAPAT)
   1,5-Diaminopentane + 2-Oxoglutarate -> L-glutamate + H2O + H+ + Piperideine  (cytosol)

14. Piperideine dehydrogenase (PPRDNDH), EC 1.5.1
   2 H2O + NAD+ + Piperideine -> 5-Aminopentanoate + H+ + NADH  (cytosol)

15. succinyl-diaminopimelate desuccinylase (SDPDS), EC 3.5.1.18
   H2O + N-Succinyl-LL-2,6-diaminoheptanedioate -> LL-2,6-Diaminoheptanedioate + Succinate  (cytosol)
   Genes: 1125646.3.3096.peg